Lipid Metabolism in an organism or community that the file does not name
Subsystem of SRR9206203.asm1 (Gibbons-Lab/2021_microbiome_course_data), a genome-scale metabolic model of an organism or community that the file does not name. It holds 11 reactions and 7 genes.
The model file names no subsystems; reactions are grouped by the subsystem or pathway that their identifiers have in BiGG, VMH, KEGG or MetaCyc, so a group may be only a fragment of its pathway.

1. 3-Methyl-2-oxopentanoate:lipoamide oxidoreductase(decarboxylating and acceptor-2-methylpropanoylating) (3M2OPLOXRD), EC 1.2.4.4
   (S)-3-Methyl-2-oxopentanoate + H+ + Lipoamide -> S-(2-Methylbutanoyl)-dihydrolipoamide + CO2  (cytosol)
   Genes: k141_149_30

2. S-2-methylbutanoyl-CoA enzyme N6-dihydrolipoyllysine (BKDC1)
   S-(2-Methylbutanoyl)-dihydrolipoamide + CoA <-> 2-Methylbutanoyl-CoA + Dihydrolipoamide  (cytosol)
   Genes: k141_149_29

3. 2-methylpropanoyl-CoA enzyme N6-dihydrolipoyllysine (AT_MBD2)
   Dihydrolipoamide + Isobutyryl-CoA <-> S-(2-Methylpropanoyl)-dihydrolipoamide + CoA + H+  (cytosol)
   Genes: k141_149_29

4. Alkaline phosphatase (ALKP_1)
   Dihydroxyacetone phosphate + H2O -> Dihydroxyacetone + Phosphate  (cytosol)
   Genes: k141_516_44

5. BKDA2
   3-Methyl-2-oxobutanoate + Lipoamide -> S-(2-Methylpropanoyl)-dihydrolipoamide + CO2  (cytosol)
   Genes: k141_149_30

6. Glycerate kinase (GLYCK_1)
   ATP + (R)-Glycerate -> 3-Phospho-D-glycerate + ADP + H+  (cytosol)
   Genes: k141_201_73

7. Glycerophosphodiester phosphodiesterase (Glycerophosphocholine) (GPDDA1_1)
   Sn-Glycero-3-phosphocholine + H2O -> Choline + Glycerol 3-phosphate + H+  (extracellular space)
   Genes: k141_441_10 or k141_462_157

8. Glycerophosphodiester phosphodiesterase (Glycerophosphoethanolamine) (GPDDA2_1)
   Glycerophosphoglycerol + H2O -> Glycerol 3-phosphate + Glycerol + H+  (extracellular space)
   Genes: k141_441_10 or k141_462_157

9. Glycerophosphodiester phosphodiesterase (Glycerophosphoserine) (GPDDA3_1)
   Glycerophosphoserine + H2O -> Glycerol 3-phosphate + H+ + L-Serine  (extracellular space)
   Genes: k141_441_10 or k141_462_157

10. Glycerophosphodiester phosphodiesterase (Glycerophosphoglycerol) (GPDDA4_1)
   Glycerophosphoglycerol [extracellular space] + H2O [cytosol] -> Glycerol 3-phosphate [cytosol] + Glycerol [cytosol] + H+ [cytosol]
   Genes: k141_441_10 or k141_462_157

11. NAD diphosphatase, peroxisomal (NADDPp_1)
   H2O + NAD+ <-> AMP + NMN + 2 H+  (cytosol)
   Genes: k141_157_122

Genes: k141_149_30, k141_516_44, k141_149_29, k141_201_73, k141_441_10, k141_462_157, k141_157_122